698951.3 (emmamglass/Gardnerella_Pangenome): Valine, leucine and isoleucine degradation
Organism: Gardnerella vaginalis 75712
4 reactions and 3 genes.
The model file names no subsystems; reactions are grouped by the subsystem or pathway that their identifiers have in BiGG, VMH, KEGG or MetaCyc, so a group may be only a fragment of its pathway.
Gene identifiers with a prefix, such as gvg:HMPREF0421_21230, appear to be sequence matches in KEGG and can belong to other species.

reaction | equation | compartment | EC | gene rule | PMID
rxn20619_c: Propionyl-Coa Carboxylase | ATP + Propionyl-CoA + H2CO3 -> D-methylmalonyl-CoA + ADP + Phosphate + H+ | cytosol | 6.4.1.3 | gvg:HMPREF0421_21230 or gvh:HMPREF9231_0304 | -
rxn38055_c: Valine Transaminase | 2-Oxoglutarate + L-Valine <-> L-Glutamate + 3-Methyl-2-oxobutanoate | cytosol | 2.6.1.42, 2.6.1.6 | gvg:HMPREF0421_20722 | -
rxn38053_c: Isoleucine Transaminase | 2-Oxoglutarate + L-Isoleucine <-> 3MOP + L-Glutamate | cytosol | 2.6.1.42 | gvg:HMPREF0421_20722 | -
rxn38054_c: BRANCHED-CHAINAMINOTRANSFERLEU-RXN | 2-Oxoglutarate + L-Leucine <-> 4MOP + L-Glutamate | cytosol | 2.6.1.42, 2.6.1.6, 2.6.1.67 | gvg:HMPREF0421_20722 | -